Tyrosine metabolism in Francisella tularensis subsp. novicida
Subsystem of 264.27 (emmamglass/Bacterial_Pathogens_GENRE_Database), a genome-scale metabolic model of Francisella tularensis subsp. novicida. It holds 4 reactions and 5 genes.
The model file names no subsystems; reactions are grouped by the subsystem or pathway that their identifiers have in BiGG, VMH, KEGG or MetaCyc, so a group may be only a fragment of its pathway.
Gene identifiers with a prefix, such as efa:EF0111, appear to be sequence matches in KEGG and can belong to other species.

1. 3,4-Dihydroxyphenylglycolaldehyde Reductase (rxn38318_c), EC 1.1.1.1
   3,4-Dihydroxymandelaldehyde + NADH + H+ <-> 3,4-Dihydroxyphenylethyleneglycol + NAD  (cytosol)
   Genes: efa:EF0111 or ftn:FTN_0409

2. Gentisate:oxygen 1,2-oxidoreductase (decyclizing) (rxn01919_c), EC 1.13.11.4
   Gentisate + O2 -> Maleylpyruvate + H+  (cytosol)
   Genes: mll:B1R94_28770

3. 3-Fumarylpyruvate Fumarylhydrolase (rxn00801_c), EC 3.7.1.-, 3.7.1.20, 3.7.1.5
   3-Fumarylpyruvate + H2O -> Pyruvate + H+ + Fumarate  (cytosol)
   Genes: aswu:HUW51_13045

4. 5-Carboxymethyl-2-Hydroxymuconate Delta2,Delta4-2-Oxo,Delta3-Isomerase (rxn03040_c), EC 5.3.3.10
   5-Carboxymethyl-2-hydroxymuconate <-> 5-Carboxy-2-oxohept-3-enedioate  (cytosol)
   Genes: nba:CUN60_02350